One subsystem of Brevundimonas-naejangsanensis (paromita98/RECONSTRUCTION-OF-GENOME-SCALE-METABOLIC-MODEL), a genome-scale metabolic model of Brevundimonas naejangsanensis: 38 reactions and 5 genes.

1. Succinyl-CoA:acetyl-CoA C-acyltransferase, EC 2.3.1.9, 2.3.1.16
   CoA + 3-Oxoadipyl-CoA -> Acetyl-CoA + Succinyl-CoA  (cytosol)
   Genes: NZ_CP032707_1_1318063_1319265 or NZ_CP032707_1_649730_648540

2. acetyl-CoA:propanoyl-CoA 2-C-acetyltransferase, EC 2.3.1.9, 2.3.1.16
   Acetyl-CoA + Propionyl-CoA <-> CoA + 2-Methylacetoacetyl-CoA  (cytosol)
   Genes: NZ_CP032707_1_1318063_1319265 or NZ_CP032707_1_649730_648540

3. butanoyl-CoA:acetyl-CoA C-butanoyltransferase, EC 2.3.1.9, 2.3.1.16
   Acetyl-CoA + Butyryl-CoA <-> CoA + 3-Oxohexanoyl-CoA  (cytosol)
   Genes: NZ_CP032707_1_1318063_1319265 or NZ_CP032707_1_649730_648540

4. (S)-Hydroxyhexanoyl-CoA:NAD+ oxidoreductase, EC 1.1.1.35
   NAD + (S)-Hydroxyhexanoyl-CoA <-> H+ + NADH + 3-Oxohexanoyl-CoA  (cytosol)
   Genes: NZ_CP032707_1_191874_189739 or NZ_CP032707_1_851666_853837

5. Octanoyl-CoA:acetyl-CoA C-acyltransferase, EC 2.3.1.9, 2.3.1.16
   Acetyl-CoA + Octanoyl-CoA <-> CoA + 3-Oxodecanoyl-CoA  (cytosol)
   Genes: NZ_CP032707_1_1318063_1319265 or NZ_CP032707_1_649730_648540

6. (S)-Hydroxydecanoyl-CoA:NAD+ oxidoreductase, EC 1.1.1.35
   NAD + (S)-Hydroxydecanoyl-CoA <-> H+ + NADH + 3-Oxodecanoyl-CoA  (cytosol)
   Genes: NZ_CP032707_1_191874_189739 or NZ_CP032707_1_851666_853837

7. myristoyl-CoA:acetylCoA C-myristoyltransferase, EC 2.3.1.9, 2.3.1.16
   Acetyl-CoA + Myristoyl-CoA <-> CoA + 3-Oxopalmitoyl-CoA  (cytosol)
   Genes: NZ_CP032707_1_1318063_1319265 or NZ_CP032707_1_649730_648540

8. (S)-3-Hydroxyhexadecanoyl-CoA:NAD+ oxidoreductase, EC 1.1.1.35
   NAD + (S)-3-Hydroxyhexadecanoyl-CoA <-> H+ + NADH + 3-Oxopalmitoyl-CoA  (cytosol)
   Genes: NZ_CP032707_1_191874_189739 or NZ_CP032707_1_851666_853837

9. Decanoyl-CoA:acetyl-CoA C-acyltransferase, EC 2.3.1.9, 2.3.1.16
   Acetyl-CoA + Decanoyl-CoA <-> CoA + 3-Oxododecanoyl-CoA  (cytosol)
   Genes: NZ_CP032707_1_1318063_1319265 or NZ_CP032707_1_649730_648540

10. (S)-3-Hydroxydodecanoyl-CoA:NAD+ oxidoreductase, EC 1.1.1.35
   NAD + (S)-3-Hydroxydodecanoyl-CoA <-> H+ + NADH + 3-Oxododecanoyl-CoA  (cytosol)
   Genes: NZ_CP032707_1_191874_189739 or NZ_CP032707_1_851666_853837

11. Hexanoyl-CoA:acetyl-CoA C-acyltransferase, EC 2.3.1.9, 2.3.1.16
   Acetyl-CoA + Hexanoyl-CoA <-> CoA + 3-Oxooctanoyl-CoA  (cytosol)
   Genes: NZ_CP032707_1_1318063_1319265 or NZ_CP032707_1_649730_648540

12. (S)-Hydroxyoctanoyl-CoA:NAD+ oxidoreductase, EC 1.1.1.35
   NAD + (S)-Hydroxyoctanoyl-CoA <-> H+ + NADH + 3-Oxooctanoyl-CoA  (cytosol)
   Genes: NZ_CP032707_1_191874_189739 or NZ_CP032707_1_851666_853837

13. rxn03796, EC 2.3.1.9, 2.3.1.16
   CoA + Benzoyl acetyl-CoA <-> H+ + Acetyl-CoA + Benzoyl-CoA  (cytosol)
   Genes: NZ_CP032707_1_1318063_1319265 or NZ_CP032707_1_649730_648540

14. Acyl-CoA:acetyl-CoA C-acyltransferase, EC 2.3.1.9, 2.3.1.16
   Acetyl-CoA + Acyl-CoA <-> CoA + 3-Oxoacyl-CoA  (cytosol)
   Genes: NZ_CP032707_1_1318063_1319265 or NZ_CP032707_1_649730_648540

15. (3S)-3-Hydroxyacyl-CoA:NAD+ oxidoreductase, EC 1.1.1.35
   NAD + (S)-3-Hydroxyacyl-CoA <-> H+ + NADH + 3-Oxoacyl-CoA  (cytosol)
   Genes: NZ_CP032707_1_191874_189739 or NZ_CP032707_1_851666_853837

16. Lauroyl-CoA:acetyl-CoA C-acyltransferase, EC 2.3.1.9, 2.3.1.16
   Acetyl-CoA + Lauroyl-CoA <-> CoA + 3-Oxotetradecanoyl-CoA  (cytosol)
   Genes: NZ_CP032707_1_1318063_1319265 or NZ_CP032707_1_649730_648540

17. (S)-3-Hydroxytetradecanoyl-CoA:NAD+ oxidoreductase, EC 1.1.1.35
   H+ + NADH + 3-Oxotetradecanoyl-CoA -> NAD + (S)-3-Hydroxytetradecanoyl-CoA  (cytosol)
   Genes: NZ_CP032707_1_191874_189739 or NZ_CP032707_1_851666_853837

18. rxn07681, EC 2.3.1.9, 2.3.1.16
   Acetyl-CoA + OPC6-CoA <-> CoA + 3-Oxo-OPC8-CoA  (cytosol)
   Genes: NZ_CP032707_1_1318063_1319265 or NZ_CP032707_1_649730_648540

19. rxn07680, EC 1.1.1.35
   NAD + 3-Hydroxy-OPC8-CoA <-> H+ + NADH + 3-Oxo-OPC8-CoA  (cytosol)
   Genes: NZ_CP032707_1_191874_189739 or NZ_CP032707_1_851666_853837

20. rxn07685, EC 2.3.1.9, 2.3.1.16
   Acetyl-CoA + OPC4-CoA <-> CoA + 3-Oxo-OPC6-CoA  (cytosol)
   Genes: NZ_CP032707_1_1318063_1319265 or NZ_CP032707_1_649730_648540

21. rxn07684, EC 1.1.1.35
   NAD + 3-Hydroxy-OPC6-CoA <-> H+ + NADH + 3-Oxo-OPC6-CoA  (cytosol)
   Genes: NZ_CP032707_1_191874_189739 or NZ_CP032707_1_851666_853837

22. rxn07689, EC 2.3.1.9, 2.3.1.16
   Acetyl-CoA + (+)-7-Isojasmonic acid CoA <-> CoA + 3-Oxo-OPC4-CoA  (cytosol)
   Genes: NZ_CP032707_1_1318063_1319265 or NZ_CP032707_1_649730_648540

23. rxn07688, EC 1.1.1.35
   NAD + 3-Hydroxy-OPC4-CoA <-> H+ + NADH + 3-Oxo-OPC4-CoA  (cytosol)
   Genes: NZ_CP032707_1_191874_189739 or NZ_CP032707_1_851666_853837

24. rxn07727, EC 2.3.1.9, 2.3.1.16
   Acetyl-CoA + (4Z,7Z,10Z,13Z,16Z,19Z)-Docosahexaenoyl-CoA <-> CoA + (6Z,9Z,12Z,15Z,18Z,21Z)-3-Oxotetracosahexa-6,9,12,15,18,21-enoyl-CoA  (cytosol)
   Genes: NZ_CP032707_1_1318063_1319265 or NZ_CP032707_1_649730_648540

25. rxn07743, EC 2.3.1.9, 2.3.1.16
   Acetyl-CoA + (4Z,7Z,10Z,13Z,16Z)-Docosapentaenoyl-CoA <-> CoA + (6Z,9Z,12Z,15Z,18Z)-3-Oxotetracosapenta-6,9,12,15,18-enoyl-CoA  (cytosol)
   Genes: NZ_CP032707_1_1318063_1319265 or NZ_CP032707_1_649730_648540

26. 7-methyl-3-oxo-6-octenoyl-CoA:acetyl-CoA C-acyltransferase, EC 2.3.1.9, 2.3.1.16
   CoA + 7-Methyl-3-oxo-6-octenoyl-CoA <-> Acetyl-CoA + 5-Methylhex-4-enoyl-CoA  (cytosol)
   Genes: NZ_CP032707_1_1318063_1319265 or NZ_CP032707_1_649730_648540

27. 3-methylcrotonyl-CoA:acetyl-CoA C-acyltransferase, EC 2.3.1.9, 2.3.1.16
   CoA + 5-Methyl-3-oxo-4-hexenoyl-CoA <-> H+ + Acetyl-CoA + Dimethylacryloyl-CoA  (cytosol)
   Genes: NZ_CP032707_1_1318063_1319265 or NZ_CP032707_1_649730_648540

28. (S)-3-Hydroxybutanoyl-CoA:NAD+ oxidoreductase, EC 1.1.1.35
   NAD + (S)-3-Hydroxybutyryl-CoA <-> H+ + NADH + Acetoacetyl-CoA  (cytosol)
   Genes: NZ_CP032707_1_191874_189739 or NZ_CP032707_1_851666_853837

29. 3alpha,7alpha,24-trihydroxy-5beta-cholestanoyl-CoA:NAD+ oxidoreductase, EC 1.1.1.35
   NAD + 3alpha,7alpha,24-Trihydroxy-5beta-cholestanoyl-CoA <-> H+ + NADH + 3alpha,7alpha-Dihydroxy-5beta-24-oxocholestanoyl-CoA  (cytosol)
   Genes: NZ_CP032707_1_191874_189739 or NZ_CP032707_1_851666_853837

30. acetyl-CoA C-acyltransferase, putative / 3-ketoacyl-CoA thiolase, putative, EC 2.3.1.9, 2.3.1.16
   CoA + 3alpha,7alpha-Dihydroxy-5beta-24-oxocholestanoyl-CoA -> Propionyl-CoA + Chenodeoxyglycocholoyl-CoA  (cytosol)
   Genes: NZ_CP032707_1_1318063_1319265 or NZ_CP032707_1_649730_648540

31. 3alpha,7alpha,12alpha,24-tetrahydroxy-5beta-cholestanoyl-CoA:NAD+ oxidoreductase, EC 1.1.1.35
   NAD + 3alpha,7alpha,12alpha,24-Tetrahydroxy-5beta-cholestanoyl-CoA <-> H+ + NADH + 3alpha,7alpha,12alpha-Trihydroxy-5beta-24-oxocholestanoyl-CoA  (cytosol)
   Genes: NZ_CP032707_1_191874_189739 or NZ_CP032707_1_851666_853837

32. 3alpha,7alpha,12alpha,24-tetrahydroxy-5beta-cholestanoyl-CoA:NAD+ oxidoreductase, EC 1.1.1.35
   NAD + (24R,25R)-3alpha,7alpha,12alpha,24-Tetrahydroxy-5beta-cholestan-26- oyl-CoA <-> H+ + NADH + 3alpha,7alpha,12alpha-Trihydroxy-5beta-24-oxocholestanoyl-CoA  (cytosol)
   Genes: NZ_CP032707_1_191874_189739 or NZ_CP032707_1_851666_853837

33. (3S)-3-Hydroxyacyl-CoA:NAD+ oxidoreductase, EC 1.1.1.35
   NAD + (Hydroxymethylphenyl)succinyl-CoA <-> H+ + NADH + Benzoylsuccinyl-CoA  (cytosol)
   Genes: NZ_CP032707_1_191874_189739 or NZ_CP032707_1_851666_853837

34. (S)-3-hydroxyacyl-CoA:NAD+ oxidoreductase, EC 1.1.1.35
   H+ + NADH + 3-Oxoadipyl-CoA -> NAD + (3S)-3-Hydroxyadipyl-CoA  (cytosol)
   Genes: NZ_CP032707_1_191874_189739 or NZ_CP032707_1_851666_853837

35. 3-hydroxy-5-methylhex-4-enoyl-CoA:NAD+ oxidoreductase, EC 1.1.1.35
   NAD + 3-Hydroxy-5-methylhex-4-enoyl-CoA <-> H+ + NADH + 5-Methyl-3-oxo-4-hexenoyl-CoA  (cytosol)
   Genes: NZ_CP032707_1_191874_189739 or NZ_CP032707_1_851666_853837

36. 3-hydroxyacyl-CoA dehydrogenase (3-oxooctadecanoyl-CoA), EC 1.1.1.35
   NAD + (S)-3-Hydroxyoctadecanoyl-CoA -> H+ + NADH + 3-Oxostearoyl-CoA  (cytosol)
   Genes: NZ_CP032707_1_191874_189739 or NZ_CP032707_1_851666_853837

37. 3-ketoacyl-CoA thiolase, EC 2.3.1.9, 2.3.1.16
   CoA + 3-Oxostearoyl-CoA -> H+ + Acetyl-CoA + Palmitoyl-CoA  (cytosol)
   Genes: NZ_CP032707_1_1318063_1319265 or NZ_CP032707_1_649730_648540

38. 3-Hydroxy-2-methylpropanoate:NAD+ oxidoreductase, EC 1.1.1.35
   NAD + (2R)-3-hydroxy-2-methylpropanoate <-> H+ + NADH + (2S)-2-methyl-3-oxopropanoate  (cytosol)
   Genes: NZ_CP032707_1_191874_189739 or NZ_CP032707_1_851666_853837 or NZ_CP032707_1_2807763_2806885

Subsystem: androstenedione degradation II (anaerobic)